adipate degradation in an organism or community that the file does not name
Subsystem of GCA_000742135.1 (dienerlab/2026_strain_course), a genome-scale metabolic model of an organism or community that the file does not name. It holds 54 reactions and 18 genes.

reaction | equation | compartment | EC | gene rule | PMID
rxn00285_c0: Succinate:CoA ligase (ADP-forming) | ATP + CoA + Succinate ⇌ Phosphate + ADP + Succinyl-CoA | cytosol | 6.2.1.5 | (KN046818_1_1219 or KN046818_1_1991) and (KN046818_1_1220 or KN046818_1_1990) | -
rxn00598_c0: Succinyl-CoA:acetyl-CoA C-acyltransferase | CoA + 3-Oxoadipyl-CoA → Acetyl-CoA + Succinyl-CoA | cytosol | 2.3.1.16, 2.3.1.9 | KN046818_1_1928 or KN046818_1_1992 or KN046818_1_2152 or KN046818_1_3325 or KN046818_1_3876 or KN046818_1_4821 | -
rxn00673_c0: Propanoyl-CoA:(acceptor) 2,3-oxidoreductase | 2 H+ + FAD + Propionyl-CoA → Acrylyl-CoA + FADH2 | cytosol | 1.3.8.7 | - | -
rxn02181_c0: 3-Hydroxypropionyl-CoA hydro-lyase | 3-Hydroxypropanoyl-CoA ⇌ H2O + Acrylyl-CoA | cytosol | 4.2.1.17 | KN046818_1_1924 or KN046818_1_1925 or KN046818_1_3877 or KN046818_1_4822 | -
rxn00946_c0: Palmitoyl-CoA:oxygen 2-oxidoreductase | H+ + FAD + Palmitoyl-CoA → FADH2 + (2E)-Hexadecenoyl-CoA | cytosol | 1.3.8.7 | KN046818_1_685 | -
rxn03240_c0: (S)-3-Hydroxyhexadecanoyl-CoA hydro-lyase | (S)-3-Hydroxyhexadecanoyl-CoA ⇌ H2O + (2E)-Hexadecenoyl-CoA | cytosol | 4.2.1.17 | KN046818_1_1924 or KN046818_1_1925 or KN046818_1_3877 or KN046818_1_4822 | -
rxn01451_c0: (S)-3-Hydroxybutanoyl-CoA:NAD+ oxidoreductase | NAD + (S)-3-Hydroxybutyryl-CoA ⇌ H+ + NADH + Acetoacetyl-CoA | cytosol | 1.1.1.35 | KN046818_1_1926 or KN046818_1_3877 or KN046818_1_4167 or KN046818_1_4822 | -
rxn01731_c0: Itaconate:CoA ligase (ADP-forming) | H+ + ATP + CoA + Itaconate ⇌ Phosphate + ADP + Itaconyl-CoA | cytosol | 6.2.1.5 | (KN046818_1_1219 or KN046818_1_1991) and (KN046818_1_1220 or KN046818_1_1990) | -
rxn02679_c0: Octanoyl-CoA:oxygen 2-oxidoreductase | H+ + FAD + Octanoyl-CoA ⇌ FADH2 + (2E)-Octenoyl-CoA | cytosol | 1.3.8.7 | KN046818_1_685 | -
rxn03247_c0: (S)-Hydroxyoctanoyl-CoA hydro-lyase | (S)-Hydroxyoctanoyl-CoA ⇌ H2O + (2E)-Octenoyl-CoA | cytosol | 4.2.1.17 | KN046818_1_1924 or KN046818_1_1925 or KN046818_1_3877 or KN046818_1_4822 | -
rxn02720_c0: Lauroyl-CoA:(acceptor) 2,3-oxidoreductase | H+ + FAD + Lauroyl-CoA ⇌ FADH2 + (2E)-Dodecenoyl-CoA | cytosol | 1.3.8.7 | KN046818_1_685 | -
rxn02911_c0: (S)-3-Hydroxydodecanoyl-CoA hydro-lyase | (S)-3-Hydroxydodecanoyl-CoA ⇌ H2O + (2E)-Dodecenoyl-CoA | cytosol | 4.2.1.17 | KN046818_1_1924 or KN046818_1_1925 or KN046818_1_3877 or KN046818_1_4822 | -
rxn02803_c0: Tetradecanoyl-CoA:(acceptor) 2,3-oxidoreductase | H+ + FAD + Myristoyl-CoA ⇌ FADH2 + (2E)-Tetradecenoyl-CoA | cytosol | 1.3.8.7 | KN046818_1_685 | -
rxn03241_c0: (S)-3-Hydroxytetradecanoyl-CoA hydro-lyase | (S)-3-Hydroxytetradecanoyl-CoA ⇌ H2O + (2E)-Tetradecenoyl-CoA | cytosol | 4.2.1.17 | KN046818_1_1924 or KN046818_1_1925 or KN046818_1_3877 or KN046818_1_4822 | -
rxn02866_c0: 3-Methylbutanoyl-CoA:(acceptor) 2,3-oxidoreductase | H+ + FAD + Isovaleryl-CoA → FADH2 + Dimethylacryloyl-CoA | cytosol | 1.3.8.7 | KN046818_1_166 | -
rxn02888_c0: 3-Hydroxyisopentyl-CoA hydro-lyase | 3-Hydroxyisovaleryl-CoA ⇌ H2O + H+ + Dimethylacryloyl-CoA | cytosol | 4.2.1.17 | KN046818_1_1924 or KN046818_1_1925 or KN046818_1_3877 or KN046818_1_4822 | -
rxn02934_c0: (2S,3S)-3-Hydroxy-2-methylbutanoyl-CoA hydro-liase | 2-methyl-3-hydroxy-butyryl-CoA ⇌ H2O + Tiglyl-CoA | cytosol | 4.2.1.17 | KN046818_1_1924 or KN046818_1_1925 or KN046818_1_3877 or KN046818_1_4822 | -
rxn13450_c0: Enoyl-CoA-hydratase-1 | H2O + H+ + Tiglyl-CoA ⇌ 3-Hydroxy-2-methyl-butyryl-CoA | cytosol | 4.2.1.17 | KN046818_1_1924 or KN046818_1_1925 or KN046818_1_3877 or KN046818_1_4822 | -
rxn02949_c0: (S)-3-Hydroxyisobutyryl-CoA hydro-lyase | H2O + Methacrylyl-CoA ⇌ (S)-3-Hydroxyisobutyryl-CoA | cytosol | 4.2.1.17 | KN046818_1_1924 or KN046818_1_1925 or KN046818_1_3877 or KN046818_1_4822 | -
rxn03239_c0: (S)-3-Hydroxyhexadecanoyl-CoA:NAD+ oxidoreductase | NAD + (S)-3-Hydroxyhexadecanoyl-CoA ⇌ H+ + NADH + 3-Oxopalmitoyl-CoA | cytosol | 1.1.1.35 | KN046818_1_1926 or KN046818_1_3877 or KN046818_1_4167 or KN046818_1_4822 | -
rxn03242_c0: (S)-3-Hydroxydodecanoyl-CoA:NAD+ oxidoreductase | NAD + (S)-3-Hydroxydodecanoyl-CoA ⇌ H+ + NADH + 3-Oxododecanoyl-CoA | cytosol | 1.1.1.35 | KN046818_1_1926 or KN046818_1_3877 or KN046818_1_4167 or KN046818_1_4822 | -
rxn03244_c0: (S)-Hydroxydecanoyl-CoA:NAD+ oxidoreductase | NAD + (S)-Hydroxydecanoyl-CoA ⇌ H+ + NADH + 3-Oxodecanoyl-CoA | cytosol | 1.1.1.35 | KN046818_1_1926 or KN046818_1_3877 or KN046818_1_4167 or KN046818_1_4822 | -
rxn03245_c0: (S)-Hydroxydecanoyl-CoA hydro-lyase | (S)-Hydroxydecanoyl-CoA ⇌ H2O + (2E)-Decenoyl-CoA | cytosol | 4.2.1.17 | KN046818_1_1924 or KN046818_1_1925 or KN046818_1_3877 or KN046818_1_4822 | -
rxn03253_c0: Decanoyl-CoA:(acceptor) 2,3-oxidoreductase | H+ + FAD + Decanoyl-CoA ⇌ FADH2 + (2E)-Decenoyl-CoA | cytosol | 1.3.8.7 | KN046818_1_685 | -
rxn03246_c0: (S)-Hydroxyoctanoyl-CoA:NAD+ oxidoreductase | NAD + (S)-Hydroxyoctanoyl-CoA ⇌ H+ + NADH + 3-Oxooctanoyl-CoA | cytosol | 1.1.1.35 | KN046818_1_1926 or KN046818_1_3877 or KN046818_1_4167 or KN046818_1_4822 | -
rxn03249_c0: (S)-Hydroxyhexanoyl-CoA:NAD+ oxidoreductase | NAD + (S)-Hydroxyhexanoyl-CoA ⇌ H+ + NADH + 3-Oxohexanoyl-CoA | cytosol | 1.1.1.35 | KN046818_1_1926 or KN046818_1_3877 or KN046818_1_4167 or KN046818_1_4822 | -
rxn03250_c0: (S)-Hydroxyhexanoyl-CoA hydro-lyase | (S)-Hydroxyhexanoyl-CoA ⇌ H2O + (2E)-Hexenoyl-CoA | cytosol | 4.2.1.17 | KN046818_1_1924 or KN046818_1_1925 or KN046818_1_3877 or KN046818_1_4822 | -
rxn03251_c0: Hexanoyl-CoA:(acceptor) 2,3-oxidoreductase | H+ + FAD + Hexanoyl-CoA ⇌ FADH2 + (2E)-Hexenoyl-CoA | cytosol | 1.3.8.7 | - | -
rxn03287_c0: 3alpha,7alpha,24-trihydroxy-5beta-cholestanoyl-CoA:NAD+ oxidoreductase | NAD + 3alpha,7alpha,24-Trihydroxy-5beta-cholestanoyl-CoA ⇌ H+ + NADH + 3alpha,7alpha-Dihydroxy-5beta-24-oxocholestanoyl-CoA | cytosol | 1.1.1.35 | KN046818_1_1926 or KN046818_1_3877 or KN046818_1_4167 or KN046818_1_4822 | -
rxn03289_c0: 3alpha,7alpha,12alpha,24-tetrahydroxy-5beta-cholestanoyl-CoA:NAD+ oxidoreductase | NAD + 3alpha,7alpha,12alpha,24-Tetrahydroxy-5beta-cholestanoyl-CoA ⇌ H+ + NADH + 3alpha,7alpha,12alpha-Trihydroxy-5beta-24-oxocholestanoyl-CoA | cytosol | 1.1.1.35 | KN046818_1_1926 or KN046818_1_3877 or KN046818_1_4167 or KN046818_1_4822 | -
rxn15495_c0: 3alpha,7alpha,12alpha,24-tetrahydroxy-5beta-cholestanoyl-CoA:NAD+ oxidoreductase | NAD + (24R,25R)-3alpha,7alpha,12alpha,24-Tetrahydroxy-5beta-cholestan-26- oyl-CoA ⇌ H+ + NADH + 3alpha,7alpha,12alpha-Trihydroxy-5beta-24-oxocholestanoyl-CoA | cytosol | 1.1.1.35 | KN046818_1_1926 or KN046818_1_3877 or KN046818_1_4167 or KN046818_1_4822 | -
rxn03860_c0: (3S)-3-Hydroxyacyl-CoA:NAD+ oxidoreductase | NAD + (Hydroxymethylphenyl)succinyl-CoA ⇌ H+ + NADH + Benzoylsuccinyl-CoA | cytosol | 1.1.1.35 | KN046818_1_1926 or KN046818_1_3877 or KN046818_1_4167 or KN046818_1_4822 | -
rxn04274_c0: cis-2-Methyl-5-isopropylhexa-2,5-dienoyl-CoA hydro-lyase | H2O + cis-2-Methyl-5-isopropylhexa-2,5-dienoyl-CoA ⇌ 3-Hydroxy-2,6-dimethyl-5-methylene-heptanoyl-CoA | cytosol | 4.2.1.17 | KN046818_1_1924 or KN046818_1_1925 or KN046818_1_3877 or KN046818_1_4822 | -
rxn04275_c0: trans-2-Methyl-5-isopropylhexa-2,5-dienoyl-CoA hydro-lyase | H2O + trans-2-Methyl-5-isopropylhexa-2,5-dienoyl-CoA ⇌ 3-Hydroxy-2,6-dimethyl-5-methylene-heptanoyl-CoA | cytosol | 4.2.1.17 | KN046818_1_1924 or KN046818_1_1925 or KN046818_1_3877 or KN046818_1_4822 | -
rxn04750_c0: (S)-3-hydroxyacyl-CoA:NAD+ oxidoreductase | H+ + NADH + 3-Oxoadipyl-CoA → NAD + (3S)-3-Hydroxyadipyl-CoA | cytosol | 1.1.1.35 | KN046818_1_1926 or KN046818_1_3877 or KN046818_1_4167 or KN046818_1_4822 | -
rxn04751_c0: (3S)-3-hydroxyacyl-CoA hydro-lyase | H2O + 5-Carboxy-2-pentenoyl-CoA ⇌ H+ + (3S)-3-Hydroxyadipyl-CoA | cytosol | 4.2.1.17 | KN046818_1_1924 or KN046818_1_1925 or KN046818_1_3877 or KN046818_1_4822 | -
rxn06037_c0: (3S)-3-Hydroxyacyl-CoA:NAD+ oxidoreductase | NAD + (S)-3-Hydroxyacyl-CoA ⇌ H+ + NADH + 3-Oxoacyl-CoA | cytosol | 1.1.1.35 | KN046818_1_1926 or KN046818_1_3877 or KN046818_1_4167 or KN046818_1_4822 | -
rxn06216_c0: (3S)-3-Hydroxyacyl-CoA hydro-lyase | (S)-3-Hydroxyacyl-CoA ⇌ H2O + trans-2-Enoyl-CoA | cytosol | 4.2.1.17 | KN046818_1_1924 or KN046818_1_1925 or KN046818_1_3877 or KN046818_1_4822 | -
rxn06347_c0: (3R)-3-Hydroxyacyl-CoA hydro-lyase | (R)-3-Hydroxyacyl-CoA ⇌ H2O + cis-2,3-Dehydroacyl-CoA | cytosol | 4.2.1.17 | KN046818_1_1924 or KN046818_1_1925 or KN046818_1_3877 or KN046818_1_4822 | -
rxn06691_c0: Propanoyl-CoA:(acceptor) 2,3-oxidoreductase | 2 H+ + Propionyl-CoA + Electron-transferring flavoprotein → Acrylyl-CoA + Reduced electron-transferring flavoprotein | cytosol | 1.3.8.7 | KN046818_1_685 | -
rxn06777_c0: (S)-3-Hydroxytetradecanoyl-CoA:NAD+ oxidoreductase | H+ + NADH + 3-Oxotetradecanoyl-CoA → NAD + (S)-3-Hydroxytetradecanoyl-CoA | cytosol | 1.1.1.35 | KN046818_1_1926 or KN046818_1_3877 or KN046818_1_4167 or KN046818_1_4822 | -
rxn07679_c0: rxn07679 | 3-Hydroxy-OPC8-CoA ⇌ H2O + trans-2-Enoyl-OPC8-CoA | cytosol | 4.2.1.17 | KN046818_1_1924 or KN046818_1_1925 or KN046818_1_3877 or KN046818_1_4822 | -
rxn07680_c0: rxn07680 | NAD + 3-Hydroxy-OPC8-CoA ⇌ H+ + NADH + 3-Oxo-OPC8-CoA | cytosol | 1.1.1.35 | KN046818_1_1926 or KN046818_1_3877 or KN046818_1_4167 or KN046818_1_4822 | -
rxn07683_c0: rxn07683 | 3-Hydroxy-OPC6-CoA ⇌ H2O + trans-2-Enoyl-OPC6-CoA | cytosol | 4.2.1.17 | KN046818_1_1924 or KN046818_1_1925 or KN046818_1_3877 or KN046818_1_4822 | -
rxn07684_c0: rxn07684 | NAD + 3-Hydroxy-OPC6-CoA ⇌ H+ + NADH + 3-Oxo-OPC6-CoA | cytosol | 1.1.1.35 | KN046818_1_1926 or KN046818_1_3877 or KN046818_1_4167 or KN046818_1_4822 | -
rxn07687_c0: rxn07687 | 3-Hydroxy-OPC4-CoA ⇌ H2O + trans-2-Enoyl-OPC4-CoA | cytosol | 4.2.1.17 | KN046818_1_1924 or KN046818_1_1925 or KN046818_1_3877 or KN046818_1_4822 | -
rxn07688_c0: rxn07688 | NAD + 3-Hydroxy-OPC4-CoA ⇌ H+ + NADH + 3-Oxo-OPC4-CoA | cytosol | 1.1.1.35 | KN046818_1_1926 or KN046818_1_3877 or KN046818_1_4167 or KN046818_1_4822 | -
rxn07882_c0: 3-hydroxy-5-methylhex-4-enoyl-CoA hydro-lyase | H2O + (2E)-5-Methylhexa-2,4-dienoyl-CoA ⇌ 3-Hydroxy-5-methylhex-4-enoyl-CoA | cytosol | 4.2.1.17 | KN046818_1_1924 or KN046818_1_1925 or KN046818_1_3877 or KN046818_1_4822 | -
rxn07883_c0: 3-hydroxy-5-methylhex-4-enoyl-CoA:NAD+ oxidoreductase | NAD + 3-Hydroxy-5-methylhex-4-enoyl-CoA ⇌ H+ + NADH + 5-Methyl-3-oxo-4-hexenoyl-CoA | cytosol | 1.1.1.35 | KN046818_1_1926 or KN046818_1_3877 or KN046818_1_4167 or KN046818_1_4822 | -
rxn08053_c0: acyl-CoA dehydrogenase (octadecanoyl-CoA) | 2 H+ + FAD + strcoa → FADH2 + (2E)-Octadecenoyl-CoA | cytosol | 1.3.8.7 | KN046818_1_685 | -
rxn08413_c0: 3-hydroxyacyl-CoA dehydratase (3-hydroxyoctadecanoyl-CoA) | (S)-3-Hydroxyoctadecanoyl-CoA ⇌ H2O + (2E)-Octadecenoyl-CoA | cytosol | 4.2.1.17 | KN046818_1_1924 or KN046818_1_1925 or KN046818_1_3877 or KN046818_1_4822 | -
rxn08700_c0: 3-hydroxyacyl-CoA dehydrogenase (3-oxooctadecanoyl-CoA) | NAD + (S)-3-Hydroxyoctadecanoyl-CoA → H+ + NADH + 3-Oxostearoyl-CoA | cytosol | 1.1.1.35 | KN046818_1_1926 or KN046818_1_3877 or KN046818_1_4167 or KN046818_1_4822 | -
rxn11152_c0: Enoyl-CoA hydratase | H2O + H+ + Methacrylyl-CoA ⇌ 3-Hydroxyisobutyryl-CoA | cytosol | 4.2.1.17 | KN046818_1_1924 or KN046818_1_1925 or KN046818_1_3877 or KN046818_1_4822 | -
rxn15510_c0: 3-Hydroxy-2-methylpropanoate:NAD+ oxidoreductase | NAD + (2R)-3-hydroxy-2-methylpropanoate ⇌ H+ + NADH + (2S)-2-methyl-3-oxopropanoate | cytosol | 1.1.1.35 | KN046818_1_1926 or KN046818_1_3877 or KN046818_1_4167 or KN046818_1_4822 | -